Alanine, aspartate and glutamate metabolism in Yersinia enterocolitica subsp. palearctica Y11
Subsystem of KBase model GCF_000253175.1, a genome-scale metabolic model of Yersinia enterocolitica subsp. palearctica Y11. It holds 14 reactions and 18 genes.
The model file names no subsystems; reactions are grouped by the subsystem or pathway that their identifiers have in BiGG, VMH, KEGG or MetaCyc, so a group may be only a fragment of its pathway.

1. L-Aspartic acid:oxygen oxidoreductase (deaminating) (rxn00262_c0), EC 1.4.3.16, 1.4.3.2
   H2O + O2 + L-Aspartate → NH3 + H2O2 + Oxaloacetate  (cytosol)
   Genes: nadB

2. L-Aspartate:2-oxoglutarate aminotransferase (rxn00260_c0), EC 2.6.1.1
   2-Oxoglutarate + L-Aspartate ⇌ L-Glutamate + Oxaloacetate  (cytosol)
   Genes: pdxR and pdxR and pdxR and Y11_RS02060

3. L-glutamine:D-fructose-6-phosphate isomerase (deaminating) (rxn00555_c0), EC 2.6.1.16
   L-Glutamine + D-fructose-6-phosphate ⇌ L-Glutamate + D-Glucosamine phosphate  (cytosol)
   Genes: glmS

4. (S)-1-pyrroline-5-carboxylate:NAD+ oxidoreductase (rxn00503_c0), EC 1.5.1.12
   2 H2O + NAD + 1-Pyrroline-5-carboxylate ⇌ NADH + L-Glutamate + H+  (cytosol)
   Genes: putA

5. L-Glutamate:ammonia ligase (ADP-forming) (rxn00187_c0), EC 6.3.1.2
   ATP + NH3 + L-Glutamate → ADP + Phosphate + L-Glutamine + H+  (cytosol)
   Genes: glnA

6. L-aspartate:L-glutamine amido-ligase (AMP-forming) (rxn00416_c0), EC 6.3.5.4
   H2O + ATP + L-Aspartate + L-Glutamine → PPi + AMP + L-Glutamate + 2 H+ + L-Asparagine  (cytosol)
   Genes: asnB

7. L-Glutamate:NADP+ oxidoreductase (deaminating) (rxn00184_c0), EC 1.4.1.3, 1.4.1.4
   H2O + NADP + L-Glutamate ⇌ NADPH + NH3 + 2-Oxoglutarate + H+  (cytosol)
   Genes: gdhA

8. L-Glutamate:NADP+ oxidoreductase (transaminating) (rxn00085_c0), EC 1.4.1.13
   NADP + 2 L-Glutamate ⇌ NADPH + 2-Oxoglutarate + L-Glutamine + H+  (cytosol)
   Genes: gltB and Y11_RS12375

9. L-Glutamine amidohydrolase (rxn00189_c0), EC 3.5.1.2, 3.5.1.38, 6.3.5.4
   H2O + L-Glutamine → NH3 + L-Glutamate  (cytosol)
   Genes: (glsB and glsA and glsA) or Y11_RS20260

10. L-Aspartate:ammonia ligase (AMP-forming) (rxn00340_c0), EC 6.3.1.1, 6.3.5.4
   ATP + NH3 + L-Aspartate → PPi + AMP + 2 H+ + L-Asparagine  (cytosol)
   Genes: asnA

11. L-Alanine:glyoxylate aminotransferase (rxn00272_c0), EC 2.6.1.44
   L-Alanine + Glyoxalate ⇌ Pyruvate + Glycine  (cytosol)
   Genes: Y11_RS10165

12. L-Citrulline:L-aspartate ligase (AMP-forming) (rxn01434_c0), EC 6.3.4.5
   ATP + L-Aspartate + Citrulline ⇌ PPi + AMP + 2 H+ + L-Argininosuccinate  (cytosol)
   Genes: argG

13. 2-(Nomega-L-arginino)succinate arginine-lyase (fumarate-forming) (rxn00802_c0), EC 4.3.2.1
   L-Argininosuccinate ⇌ L-Arginine + Fumarate  (cytosol)
   Genes: argH

14. L-Aspartate ammonia-lyase (rxn00347_c0), EC 3.5.1.38, 4.3.1.1
   L-Aspartate ⇌ NH3 + Fumarate  (cytosol)
   Genes: aspA

Genes: nadB, asnB, argH, asnA, Y11_RS10165, glmS, putA, glnA, glsB, glsA, Y11_RS20260, gdhA, pdxR, Y11_RS02060, argG, gltB, Y11_RS12375, aspA